One subsystem of Path2Models BMID000000142337, a genome-scale metabolic model of Pectobacterium carotovorum subsp. carotovorum PCC21: 4 reactions and 5 genes.
The model assigns no subsystems; reactions are grouped by the KEGG pathway of their KEGG reaction, so a group may be only a fragment of its pathway. Arrows are two-way because the pipeline did not curate directions.

1. D-alanine:D-alanine ligase (ADP-forming), EC 6.3.2.4
   H(+) + D-alanyl-D-alanine + ADP + phosphate ⇌ 2 D-alanine zwitterion + ATP  (intracellular)
   Genes: PCC21_035850
   KEGG R01150

2. D-Alanine:2-oxoglutarate aminotransferase, EC 2.6.1.21
   pyruvate + D-glutamate ⇌ D-alanine zwitterion + 2-oxoglutarate  (intracellular)
   Genes: PCC21_029410
   KEGG R01148

3. alanine racemase, EC 5.1.1.1
   D-alanine zwitterion ⇌ L-alanine zwitterion  (intracellular)
   Genes: PCC21_034900
   KEGG R00401

4. D-Alanine:poly(ribitol phosphate) ligase (AMP-forming), EC 6.1.1.13
   H(+) + diphosphate(3-) + AMP + O-D-alanyl-poly(ribitol phosphate) ⇌ D-alanine zwitterion + poly(ribitol phosphate) + ATP  (intracellular)
   Genes: PCC21_029470 or PCC21_029480
   KEGG R02718

Subsystem: D-Alanine metabolism